# Nitrogen metabolism - Rhodospirillum rubrum F11
KEGG pathway rrf00910
Organism: Rhodospirillum rubrum F11 (Prokaryotes > Bacteria > Alphaproteobacteria > Rhodospirillum)
Projected from a reference pathway through KEGG orthologs, so not all of it need apply to this organism.
Class: Metabolism > Energy metabolism

[Reactions]
Nitrogen => Ammonia. 16 ATP + Nitrogen + 8 Reduced ferredoxin + 8 H+ + 16 H2O <=> 16 Orthophosphate + 16 ADP + 8 Oxidized ferredoxin + 2 Ammonia + Hydrogen (R05185, EC 1.18.6.1). Catalysed by nitrogenase delta subunit: F11_07195; nitrogenase molybdenum-iron protein alpha chain: F11_05210, F11_07200, F11_03965, F11_04075; nitrogenase iron protein NifH: nifH (F11_05205), F11_04080, nifH (F11_07205); nitrogenase molybdenum-iron protein beta chain: F11_05215, F11_03960, F11_04070, F11_07190.
Ammonia => L-Glutamine. ATP + L-Glutamate + Ammonia <=> ADP + Orthophosphate + L-Glutamine (R00253, EC 6.3.1.2). Catalysed by glutamine synthetase: F11_06475, F11_06480, F11_10690, F11_10725.
L-Glutamate <=> Ammonia. L-Glutamate + NAD+ + H2O <=> 2-Oxoglutarate + Ammonia + NADH + H+ (R00243, EC 1.4.1.2). Catalysed by glutamate dehydrogenase: F11_18740.
L-Glutamate <=> Ammonia. L-Glutamate + NADP+ + H2O <=> 2-Oxoglutarate + Ammonia + NADPH + H+ (R00248, EC 1.4.1.13). Catalysed by glutamate synthase (NADPH) large chain: F11_00100; glutamate synthase (NADPH) small chain: F11_00095.
L-Glutamine => L-Glutamate. 2 L-Glutamate + NADP+ <=> L-Glutamine + 2-Oxoglutarate + NADPH + H+ (R00114, EC 1.4.1.13). Catalysed by glutamate synthase (NADPH) large chain: F11_00100; glutamate synthase (NADPH) small chain: F11_00095.
CO2 => HCO3-. HCO3- + H+ <=> CO2 + H2O (R10092, EC 4.2.1.1). Catalysed by carbonic anhydrase: F11_10575; carbonic anhydrase: F11_08885.
Hydroxylamine => Ammonia. Ammonia + NAD+ + H2O <=> Hydroxylamine + NADH + H+ (R00143, EC 1.7.99.1). Catalysed by hydroxylamine reductase: F11_14160.

[Modules complete in this genome]
Nitrogen fixation, nitrogen => ammonia (M00175)
